Pathway: Biosynthesis of secondary metabolites - Azoarcus sp. DN11 (part 1 of 3)
KEGG pathway azd01110
Organism: Azoarcus sp. DN11 (Prokaryotes > Bacteria > Betaproteobacteria > Azoarcus)
The steps and any description are KEGG's general ones. This genome's genes are matched to them by orthology.
Class: Pathway map

[Valine/isoleucine biosynthesis, pyruvate => valine / 2-oxobutanoate => isoleucine (module M00019, complete in this genome)]
(1) Pyruvate <=> (S)-2-Acetolactate. (S)-2-Acetolactate + CO2 <=> 2 Pyruvate (R00226, EC 2.2.1.6). Catalysed by acetolactate synthase I/II/III large subunit: ilvB (CDA09_06150), ilvB (CDA09_16490); acetolactate synthase I/III small subunit: CDA09_06145, CDA09_16485.
(2) (S)-2-Acetolactate <=> 3-Hydroxy-3-methyl-2-oxobutanoic acid (R05071, EC 1.1.1.86). Catalysed by ketol-acid reductoisomerase: CDA09_06140.
(3) 3-Hydroxy-3-methyl-2-oxobutanoic acid <=> (R)-2,3-Dihydroxy-3-methylbutanoate. (R)-2,3-Dihydroxy-3-methylbutanoate + NADP+ <=> 3-Hydroxy-3-methyl-2-oxobutanoic acid + NADPH + H+ (R04440, EC 1.1.1.86). Catalysed by ketol-acid reductoisomerase: CDA09_06140.
Alternative to steps 2-3: (S)-2-Acetolactate => (R)-2,3-Dihydroxy-3-methylbutanoate. (R)-2,3-Dihydroxy-3-methylbutanoate + NADP+ <=> (S)-2-Acetolactate + NADPH + H+ (R04439, EC 1.1.1.86). Catalysed by ketol-acid reductoisomerase: CDA09_06140.
(4) (R)-2,3-Dihydroxy-3-methylbutanoate <=> 3-Methyl-2-oxobutanoic acid. (R)-2,3-Dihydroxy-3-methylbutanoate <=> 3-Methyl-2-oxobutanoic acid + H2O (R04441, EC 4.2.1.9). Catalysed by dihydroxy-acid dehydratase: CDA09_18895.
(5) 3-Methyl-2-oxobutanoic acid <=> L-Valine. L-Valine + 2-Oxoglutarate <=> 3-Methyl-2-oxobutanoic acid + L-Glutamate (R01214, EC 2.6.1.42). Catalysed by branched-chain amino acid aminotransferase: CDA09_05400.
(6) New starting compound: 2-Oxobutanoate <=> (S)-2-Aceto-2-hydroxybutanoate. Pyruvate + 2-Oxobutanoate <=> (S)-2-Aceto-2-hydroxybutanoate + CO2 (R08648, EC 2.2.1.6). Catalysed by acetolactate synthase I/II/III large subunit: ilvB; acetolactate synthase I/III small subunit: CDA09_06145, CDA09_16485.
(7) (S)-2-Aceto-2-hydroxybutanoate <=> (R)-3-Hydroxy-3-methyl-2-oxopentanoate (R05069, EC 1.1.1.86). Catalysed by ketol-acid reductoisomerase: CDA09_06140.
(8) (R)-3-Hydroxy-3-methyl-2-oxopentanoate <=> (R)-2,3-Dihydroxy-3-methylpentanoate. (R)-2,3-Dihydroxy-3-methylpentanoate + NADP+ <=> (R)-3-Hydroxy-3-methyl-2-oxopentanoate + NADPH + H+ (R05068, EC 1.1.1.86). Catalysed by ketol-acid reductoisomerase: CDA09_06140.
(9) (R)-2,3-Dihydroxy-3-methylpentanoate <=> (S)-3-Methyl-2-oxopentanoic acid. (R)-2,3-Dihydroxy-3-methylpentanoate <=> (S)-3-Methyl-2-oxopentanoic acid + H2O (R05070, EC 4.2.1.9). Catalysed by dihydroxy-acid dehydratase: CDA09_18895.
(10) (S)-3-Methyl-2-oxopentanoic acid <=> L-Isoleucine. L-Isoleucine + 2-Oxoglutarate <=> (S)-3-Methyl-2-oxopentanoic acid + L-Glutamate (R02199, EC 2.6.1.42). Catalysed by branched-chain amino acid aminotransferase: CDA09_05400.

[Heme biosynthesis, plants and bacteria, glutamate => heme (module M00121, complete in this genome)]
(1) L-Glutamate <=> L-Glutamyl-tRNA(Glu). tRNA(Glu) + L-Glutamate + ATP <=> L-Glutamyl-tRNA(Glu) + Diphosphate + AMP (R05578, EC 6.1.1.17). Catalysed by glutamyl-tRNA synthetase: CDA09_12175.
(2) L-Glutamyl-tRNA(Glu) <=> (S)-4-Amino-5-oxopentanoate. L-Glutamyl-tRNA(Glu) + NADPH + H+ <=> (S)-4-Amino-5-oxopentanoate + tRNA(Glu) + NADP+ (R04109, EC 1.2.1.70). Catalysed by glutamyl-tRNA reductase: CDA09_04930.
(3) (S)-4-Amino-5-oxopentanoate <=> 5-Aminolevulinate. 5-Aminolevulinate <=> (S)-4-Amino-5-oxopentanoate (R02272, EC 5.4.3.8). Catalysed by glutamate-1-semialdehyde 2,1-aminomutase: hemL (CDA09_18685).
(4) 5-Aminolevulinate <=> Porphobilinogen. 2 5-Aminolevulinate <=> Porphobilinogen + 2 H2O (R00036, EC 4.2.1.24). Catalysed by porphobilinogen synthase: CDA09_05230.
(5) Porphobilinogen <=> Hydroxymethylbilane. 4 Porphobilinogen + H2O <=> Hydroxymethylbilane + 4 Ammonia (R00084, EC 2.5.1.61). Catalysed by hydroxymethylbilane synthase: CDA09_04970.
(6) Hydroxymethylbilane <=> Uroporphyrinogen III. Hydroxymethylbilane <=> Uroporphyrinogen III + H2O (R03165, EC 4.2.1.75). Catalysed by uroporphyrinogen-III synthase: CDA09_04975.
(7) Uroporphyrinogen III <=> Coproporphyrinogen III. Uroporphyrinogen III <=> Coproporphyrinogen III + 4 CO2 (R03197, EC 4.1.1.37). Catalysed by uroporphyrinogen decarboxylase: CDA09_22920.
(8) Coproporphyrinogen III <=> Protoporphyrinogen IX. Coproporphyrinogen III + Oxygen <=> Protoporphyrinogen IX + 2 CO2 + 2 H2O (R03220, EC 1.3.3.3). Catalysed by coproporphyrinogen III oxidase: CDA09_04990. Alternatively: Coproporphyrinogen III + 2 S-Adenosyl-L-methionine <=> Protoporphyrinogen IX + 2 CO2 + 2 L-Methionine + 2 5'-Deoxyadenosine (R06895, EC 1.3.98.3). Catalysed by oxygen-independent coproporphyrinogen III oxidase: hemN (CDA09_16800).
(9) Protoporphyrinogen IX => Protoporphyrin. Protoporphyrinogen IX + 3 Acceptor <=> Protoporphyrin + 3 Reduced acceptor (R12605, EC 1.3.99.-). Catalysed by protoporphyrinogen IX oxidase: CDA09_18790.
(10) Protoporphyrin <=> Heme. Protoporphyrin + Fe2+ <=> Heme + 2 H+ (R00310, EC 4.98.1.1). Catalysed by protoporphyrin/coproporphyrin ferrochelatase: CDA09_16335.

[Histidine biosynthesis, PRPP => histidine (module M00026, complete in this genome)]
(1) 5-Phospho-alpha-D-ribose 1-diphosphate <=> 1-(5-Phospho-D-ribosyl)-ATP. 1-(5-Phospho-D-ribosyl)-ATP + Diphosphate <=> ATP + 5-Phospho-alpha-D-ribose 1-diphosphate (R01071, EC 2.4.2.17). Catalysed by ATP phosphoribosyltransferase: CDA09_04285; ATP phosphoribosyltransferase regulatory subunit: CDA09_04470.
(2) 1-(5-Phospho-D-ribosyl)-ATP <=> Phosphoribosyl-AMP. 1-(5-Phospho-D-ribosyl)-ATP + H2O <=> Phosphoribosyl-AMP + Diphosphate (R04035, EC 3.6.1.31). Catalysed by phosphoribosyl-ATP pyrophosphohydrolase: CDA09_04325.
(3) Phosphoribosyl-AMP <=> 5-(5-Phospho-D-ribosylaminoformimino)-1-(5-phosphoribosyl)-imidazole-4-carboxamide. Phosphoribosyl-AMP + H2O <=> 5-(5-Phospho-D-ribosylaminoformimino)-1-(5-phosphoribosyl)-imidazole-4-carboxamide (R04037, EC 3.5.4.19). Catalysed by phosphoribosyl-AMP cyclohydrolase: hisI (CDA09_04320).
(4) 5-(5-Phospho-D-ribosylaminoformimino)-1-(5-phosphoribosyl)-imidazole-4-carboxamide <=> N-(5'-Phospho-D-1'-ribulosylformimino)-5-amino-1-(5''-phospho-D-ribosyl)-4-imidazolecarboxamide (R04640, EC 5.3.1.16). Catalysed by phosphoribosylformimino-5-aminoimidazole carboxamide ribotide isomerase: hisA (CDA09_04310), CDA09_11460.
(5) N-(5'-Phospho-D-1'-ribulosylformimino)-5-amino-1-(5''-phospho-D-ribosyl)-4-imidazolecarboxamide <=> D-erythro-1-(Imidazol-4-yl)glycerol 3-phosphate. N-(5'-Phospho-D-1'-ribulosylformimino)-5-amino-1-(5''-phospho-D-ribosyl)-4-imidazolecarboxamide + L-Glutamine <=> D-erythro-1-(Imidazol-4-yl)glycerol 3-phosphate + 1-(5'-Phosphoribosyl)-5-amino-4-imidazolecarboxamide + L-Glutamate (R04558, EC 4.3.2.10). Catalysed by imidazole glycerol-phosphate synthase subunit HisF: CDA09_04315; imidazole glycerol-phosphate synthase subunit HisH: hisH (CDA09_04305).
(6) D-erythro-1-(Imidazol-4-yl)glycerol 3-phosphate <=> 3-(Imidazol-4-yl)-2-oxopropyl phosphate. D-erythro-1-(Imidazol-4-yl)glycerol 3-phosphate <=> 3-(Imidazol-4-yl)-2-oxopropyl phosphate + H2O (R03457, EC 4.2.1.19). Catalysed by imidazoleglycerol-phosphate dehydratase: CDA09_04300.
(7) 3-(Imidazol-4-yl)-2-oxopropyl phosphate <=> L-Histidinol phosphate. L-Histidinol phosphate + 2-Oxoglutarate <=> 3-(Imidazol-4-yl)-2-oxopropyl phosphate + L-Glutamate (R03243, EC 2.6.1.9). Catalysed by histidinol-phosphate aminotransferase: CDA09_04295.
(8) L-Histidinol phosphate <=> L-Histidinol. Reaction R03013. No gene is listed for this step.
(9) L-Histidinol <=> L-Histidinal. L-Histidinol + NAD+ <=> L-Histidinal + NADH + H+ (R03012, EC 1.1.1.23). Catalysed by histidinol dehydrogenase: hisD (CDA09_04290).
(10) L-Histidinal <=> L-Histidine. L-Histidinal + H2O + NAD+ <=> L-Histidine + NADH + H+ (R01163, EC 1.1.1.23). Catalysed by histidinol dehydrogenase: hisD.

[Ubiquinone biosynthesis, prokaryotes, chorismate (+ polyprenyl-PP) => ubiquinol (module M00117, complete in this genome)]
(1) Chorismate <=> 4-Hydroxybenzoate. 4-Hydroxybenzoate + Pyruvate <=> Chorismate (R01302, EC 4.1.3.40). Catalysed by chorismate lyase: CDA09_20430; chorismate lyase / 3-hydroxybenzoate synthase: CDA09_13435.
(2) 4-Hydroxybenzoate + all-trans-Polyprenyl diphosphate <=> 4-Hydroxy-3-polyprenylbenzoate. all-trans-Polyprenyl diphosphate + 4-Hydroxybenzoate <=> 4-Hydroxy-3-polyprenylbenzoate + Diphosphate (R05000, EC 2.5.1.39). Catalysed by 4-hydroxybenzoate polyprenyltransferase: CDA09_20425.
(3) 4-Hydroxy-3-polyprenylbenzoate <=> 2-Polyprenylphenol. 2-Polyprenylphenol + CO2 <=> 4-Hydroxy-3-polyprenylbenzoate (R04985, EC 4.1.1.98). Catalysed by 4-hydroxy-3-polyprenylbenzoate decarboxylase: CDA09_20410; flavin prenyltransferase: CDA09_14625, CDA09_22240.
(4) 2-Polyprenylphenol <=> 2-Polyprenyl-6-hydroxyphenol. 2-Polyprenylphenol + NADPH + H+ + Oxygen <=> 2-Polyprenyl-6-hydroxyphenol + NADP+ + H2O (R08768, EC 1.14.13.240). Catalysed by 2-polyprenylphenol 6-hydroxylase: CDA09_03865.
(5) 2-Polyprenyl-6-hydroxyphenol <=> 2-Polyprenyl-6-methoxyphenol. 2-Polyprenyl-6-hydroxyphenol + S-Adenosyl-L-methionine <=> 2-Polyprenyl-6-methoxyphenol + S-Adenosyl-L-homocysteine (R08769, EC 2.1.1.222). Catalysed by 2-polyprenyl-6-hydroxyphenyl methylase / 3-demethylubiquinone-9 3-methyltransferase: CDA09_17595.
(6) 2-Polyprenyl-6-methoxyphenol <=> 2-Methoxy-6-all-trans-polyprenyl-1,4-benzoquinol. 2-Polyprenyl-6-methoxyphenol + Oxygen <=> 2-Methoxy-6-all-trans-polyprenyl-1,4-benzoquinol + H2O (R12658, EC 1.14.13.-). Catalysed by 2-octaprenyl-6-methoxyphenol hydroxylase: CDA09_05015.
(7) 2-Methoxy-6-all-trans-polyprenyl-1,4-benzoquinol <=> 5-Methoxy-2-methyl-3-(all-trans-polyprenyl)benzene-1,4-diol. S-Adenosyl-L-methionine + 2-Methoxy-6-all-trans-polyprenyl-1,4-benzoquinol <=> S-Adenosyl-L-homocysteine + 5-Methoxy-2-methyl-3-(all-trans-polyprenyl)benzene-1,4-diol (R09737, EC 2.1.1.201). Catalysed by demethylmenaquinone methyltransferase / 2-methoxy-6-polyprenyl-1,4-benzoquinol methylase: CDA09_00515.
(8) 5-Methoxy-2-methyl-3-(all-trans-polyprenyl)benzene-1,4-diol <=> 3-Demethylubiquinol. 5-Methoxy-2-methyl-3-(all-trans-polyprenyl)benzene-1,4-diol + Reduced acceptor + Oxygen <=> 3-Demethylubiquinol + Acceptor + H2O (R12067, EC 1.14.99.60). Catalysed by 3-demethoxyubiquinol 3-hydroxylase: CDA09_05530.
(9) 3-Demethylubiquinol <=> Ubiquinol. S-Adenosyl-L-methionine + 3-Demethylubiquinol <=> S-Adenosyl-L-homocysteine + Ubiquinol (R12657, EC 2.1.1.64). Catalysed by 2-polyprenyl-6-hydroxyphenyl methylase / 3-demethylubiquinone-9 3-methyltransferase: CDA09_17595.

[Ubiquinone biosynthesis, O2-independent, prokaryotes, chorismate (+ polyprenyl-PP) => ubiquinol (module M00989, complete in this genome)]
(1) Chorismate <=> 4-Hydroxybenzoate. Reaction R01302 (CDA09_20430, CDA09_13435), as in step 1 of module M00117.
(2) 4-Hydroxybenzoate + all-trans-Polyprenyl diphosphate <=> 4-Hydroxy-3-polyprenylbenzoate. Reaction R05000 (CDA09_20425), as in step 2 of module M00117.
(3) 4-Hydroxy-3-polyprenylbenzoate <=> 2-Polyprenylphenol. Reaction R04985 (CDA09_20410, CDA09_14625, CDA09_22240), as in step 3 of module M00117.
(4) 2-Polyprenylphenol <=> 2-Polyprenyl-6-hydroxyphenol. 2-Polyprenylphenol + Prephenate + Acceptor <=> 2-Polyprenyl-6-hydroxyphenol + Phenylpyruvate + CO2 + Reduced acceptor (R13439, EC 1.97.1.15). Catalysed by 2-(all-trans-polyprenyl)phenol 6-hydroxylase (prephenate) UbiU: CDA09_02020; 2-(all-trans-polyprenyl)phenol 6-hydroxylase (prephenate) UbiV: CDA09_02015.
(5) 2-Polyprenyl-6-hydroxyphenol <=> 2-Polyprenyl-6-methoxyphenol. Reaction R08769 (CDA09_17595), as in step 5 of module M00117.
(6) 2-Polyprenyl-6-methoxyphenol <=> 2-Methoxy-6-all-trans-polyprenyl-1,4-benzoquinol. 2-Polyprenyl-6-methoxyphenol + Prephenate + Acceptor <=> 2-Methoxy-6-all-trans-polyprenyl-1,4-benzoquinol + Phenylpyruvate + CO2 + Reduced acceptor (R13440, EC 1.97.1.15). Catalysed by 2-(all-trans-polyprenyl)phenol 6-hydroxylase (prephenate) UbiU: CDA09_02020; 2-(all-trans-polyprenyl)phenol 6-hydroxylase (prephenate) UbiV: CDA09_02015.
(7) 2-Methoxy-6-all-trans-polyprenyl-1,4-benzoquinol <=> 5-Methoxy-2-methyl-3-(all-trans-polyprenyl)benzene-1,4-diol. Reaction R09737 (CDA09_00515), as in step 7 of module M00117.
(8) 5-Methoxy-2-methyl-3-(all-trans-polyprenyl)benzene-1,4-diol <=> 3-Demethylubiquinol. 5-Methoxy-2-methyl-3-(all-trans-polyprenyl)benzene-1,4-diol + Prephenate + Acceptor <=> 3-Demethylubiquinol + Phenylpyruvate + CO2 + Reduced acceptor (R13441, EC 1.97.1.15). Catalysed by 2-(all-trans-polyprenyl)phenol 6-hydroxylase (prephenate) UbiU: CDA09_02020; 2-(all-trans-polyprenyl)phenol 6-hydroxylase (prephenate) UbiV: CDA09_02015.
(9) 3-Demethylubiquinol <=> Ubiquinol. Reaction R12657 (CDA09_17595), as in step 9 of module M00117.

[Shikimate pathway, phosphoenolpyruvate + erythrose-4P => chorismate (module M00022, complete in this genome)]
(1) Phosphoenolpyruvate + D-Erythrose 4-phosphate <=> 2-Dehydro-3-deoxy-D-arabino-heptonate 7-phosphate. Phosphoenolpyruvate + D-Erythrose 4-phosphate + H2O <=> 2-Dehydro-3-deoxy-D-arabino-heptonate 7-phosphate + Orthophosphate (R01826, EC 2.5.1.54). Catalysed by 3-deoxy-7-phosphoheptulonate synthase: CDA09_05365, CDA09_07175.
(2) 2-Dehydro-3-deoxy-D-arabino-heptonate 7-phosphate <=> 3-Dehydroquinate. 2-Dehydro-3-deoxy-D-arabino-heptonate 7-phosphate <=> 3-Dehydroquinate + Orthophosphate (R03083, EC 4.2.3.4). Catalysed by 3-dehydroquinate synthase: CDA09_20320.
(3) 3-Dehydroquinate <=> 3-Dehydroshikimate. 3-Dehydroquinate <=> 3-Dehydroshikimate + H2O (R03084, EC 4.2.1.10). Catalysed by 3-dehydroquinate dehydratase II: aroQ (CDA09_18285).
(4) 3-Dehydroshikimate <=> Shikimate. Shikimate + NADP+ <=> 3-Dehydroshikimate + NADPH + H+ (R02413, EC 1.1.1.25). Catalysed by shikimate dehydrogenase: CDA09_18670.
(5) Shikimate <=> Shikimate 3-phosphate. ATP + Shikimate <=> ADP + Shikimate 3-phosphate (R02412, EC 2.7.1.71). Catalysed by shikimate kinase: CDA09_20325.
(6) Shikimate 3-phosphate <=> 5-O-(1-Carboxyvinyl)-3-phosphoshikimate. Phosphoenolpyruvate + Shikimate 3-phosphate <=> Orthophosphate + 5-O-(1-Carboxyvinyl)-3-phosphoshikimate (R03460, EC 2.5.1.19). Catalysed by 3-phosphoshikimate 1-carboxyvinyltransferase: CDA09_17560.
(7) 5-O-(1-Carboxyvinyl)-3-phosphoshikimate <=> Chorismate. 5-O-(1-Carboxyvinyl)-3-phosphoshikimate <=> Chorismate + Orthophosphate (R01714, EC 4.2.3.5). Catalysed by chorismate synthase: CDA09_16480.

[Tryptophan biosynthesis, chorismate => tryptophan (module M00023, complete in this genome)]
(1) Chorismate <=> Anthranilate. Chorismate + Ammonia <=> Anthranilate + Pyruvate + H2O (R00985, EC 4.1.3.27). Catalysed by anthranilate synthase component I: CDA09_17975; anthranilate synthase component II: CDA09_17970. Alternatively: Chorismate + L-Glutamine <=> Anthranilate + Pyruvate + L-Glutamate (R00986, EC 4.1.3.27). Catalysed by anthranilate synthase component I: CDA09_17975; anthranilate synthase component II: CDA09_17970.
(2) Anthranilate <=> N-(5-Phospho-D-ribosyl)anthranilate. N-(5-Phospho-D-ribosyl)anthranilate + Diphosphate <=> Anthranilate + 5-Phospho-alpha-D-ribose 1-diphosphate (R01073, EC 2.4.2.18). Catalysed by anthranilate phosphoribosyltransferase: trpD (CDA09_17965).
(3) N-(5-Phospho-D-ribosyl)anthranilate <=> 1-(2-Carboxyphenylamino)-1-deoxy-D-ribulose 5-phosphate (R03509, EC 5.3.1.24). Catalysed by phosphoribosylanthranilate isomerase: CDA09_16430.
(4) 1-(2-Carboxyphenylamino)-1-deoxy-D-ribulose 5-phosphate <=> Indoleglycerol phosphate. 1-(2-Carboxyphenylamino)-1-deoxy-D-ribulose 5-phosphate <=> Indoleglycerol phosphate + CO2 + H2O (R03508, EC 4.1.1.48). Catalysed by indole-3-glycerol phosphate synthase: trpC (CDA09_17960).
(5) Indoleglycerol phosphate <=> L-Tryptophan. L-Serine + Indoleglycerol phosphate <=> L-Tryptophan + D-Glyceraldehyde 3-phosphate + H2O (R02722, EC 4.2.1.20). Catalysed by tryptophan synthase alpha chain: CDA09_16420; tryptophan synthase beta chain: trpB (CDA09_16425); tryptophan synthase beta chain: CDA09_03910.

[Glyoxylate cycle (module M00012, complete in this genome)]
(1) Acetyl-CoA + Oxaloacetate <=> Citrate. Citrate + CoA <=> Acetyl-CoA + H2O + Oxaloacetate (R00351, EC 2.3.3.1). Catalysed by citrate synthase: gltA (CDA09_13195).
(2) Citrate <=> cis-Aconitate. Citrate <=> cis-Aconitate + H2O (R01325, EC 4.2.1.3). Catalysed by aconitate hydratase 2 / 2-methylisocitrate dehydratase: CDA09_15870; aconitate hydratase A / 2-methylisocitrate dehydratase: acnA (CDA09_15875).
(3) cis-Aconitate <=> Isocitrate. Isocitrate <=> cis-Aconitate + H2O (R01900, EC 4.2.1.3). Catalysed by aconitate hydratase 2 / 2-methylisocitrate dehydratase: CDA09_15870; aconitate hydratase A / 2-methylisocitrate dehydratase: acnA.
(4) Isocitrate <=> Glyoxylate. Isocitrate <=> Succinate + Glyoxylate (R00479, EC 4.1.3.1). Catalysed by isocitrate/methylisocitrate lyase: CDA09_03405.
(5) Acetyl-CoA + Glyoxylate <=> (S)-Malate. (S)-Malate + CoA <=> Acetyl-CoA + H2O + Glyoxylate (R00472, EC 2.3.3.9). Catalysed by malate synthase: CDA09_03535.
(6) (S)-Malate <=> Oxaloacetate. (S)-Malate + NAD+ <=> Oxaloacetate + NADH + H+ (R00342, EC 1.1.1.37). Catalysed by malate dehydrogenase: CDA09_13230.

[Threonine biosynthesis, aspartate => homoserine => threonine (module M00018, complete in this genome)]
(1) L-Aspartate <=> 4-Phospho-L-aspartate. ATP + L-Aspartate <=> ADP + 4-Phospho-L-aspartate (R00480, EC 2.7.2.4). Catalysed by aspartate kinase: CDA09_17190.
(2) 4-Phospho-L-aspartate <=> L-Aspartate 4-semialdehyde. L-Aspartate 4-semialdehyde + Orthophosphate + NADP+ <=> 4-Phospho-L-aspartate + NADPH + H+ (R02291, EC 1.2.1.11). Catalysed by aspartate-semialdehyde dehydrogenase: asd (CDA09_16450).
(3) L-Aspartate 4-semialdehyde <=> L-Homoserine. L-Homoserine + NAD+ <=> L-Aspartate 4-semialdehyde + NADH + H+ (R01773, EC 1.1.1.3). Catalysed by homoserine dehydrogenase: CDA09_15805. Alternatively: L-Homoserine + NADP+ <=> L-Aspartate 4-semialdehyde + NADPH + H+ (R01775, EC 1.1.1.3). Catalysed by homoserine dehydrogenase: CDA09_15805.
(4) L-Homoserine <=> O-Phospho-L-homoserine. ATP + L-Homoserine <=> ADP + O-Phospho-L-homoserine (R01771, EC 2.7.1.39). Catalysed by phosphoserine / homoserine phosphotransferase: CDA09_21250; homoserine kinase type II: CDA09_02500.
(5) O-Phospho-L-homoserine <=> L-Threonine. O-Phospho-L-homoserine + H2O <=> L-Threonine + Orthophosphate (R01466, EC 4.2.3.1). Catalysed by threonine synthase: CDA09_15800.

[Leucine biosynthesis, 2-oxoisovalerate => 2-oxoisocaproate (module M00432, complete in this genome)]
(1) 3-Methyl-2-oxobutanoic acid + Acetyl-CoA <=> alpha-Isopropylmalate. alpha-Isopropylmalate + CoA <=> Acetyl-CoA + 3-Methyl-2-oxobutanoic acid + H2O (R01213, EC 2.3.3.13). Catalysed by 2-isopropylmalate synthase: CDA09_06095, leuA (CDA09_06505).
(2) alpha-Isopropylmalate <=> (2R,3S)-3-Isopropylmalate. alpha-Isopropylmalate <=> 2-Isopropylmaleate + H2O (R03968, EC 4.2.1.33). Catalysed by 3-isopropylmalate/(R)-2-methylmalate dehydratase large subunit: leuC (CDA09_14775), leuC (CDA09_16465); 3-isopropylmalate/(R)-2-methylmalate dehydratase small subunit: leuD (CDA09_14780), leuD (CDA09_16460). Then: (2R,3S)-3-Isopropylmalate <=> 2-Isopropylmaleate + H2O (R04001, EC 4.2.1.33). Catalysed by 3-isopropylmalate/(R)-2-methylmalate dehydratase large subunit: leuC; 3-isopropylmalate/(R)-2-methylmalate dehydratase small subunit: leuD.
(3) (2R,3S)-3-Isopropylmalate => 4-Methyl-2-oxopentanoate. (2R,3S)-3-Isopropylmalate + NAD+ <=> (2S)-2-Isopropyl-3-oxosuccinate + NADH + H+ (R04426, EC 1.1.1.85). Catalysed by 3-isopropylmalate dehydrogenase: leuB (CDA09_16455). Then: 4-Methyl-2-oxopentanoate + CO2 <=> (2S)-2-Isopropyl-3-oxosuccinate (R01652). Non-enzymatic.

[dTDP-L-Rha biosynthesis, Glc-1P => dTDP-L-Rha (module M00793, complete in this genome)]
(1) D-Glucose 1-phosphate <=> dTDP-glucose. dTTP + D-Glucose 1-phosphate <=> Diphosphate + dTDP-glucose (R02328, EC 2.7.7.24). Catalysed by glucose-1-phosphate thymidylyltransferase: rfbA (CDA09_18425), rfbA (CDA09_20390).
(2) dTDP-glucose <=> dTDP-4-oxo-6-deoxy-D-glucose. dTDP-glucose <=> dTDP-4-oxo-6-deoxy-D-glucose + H2O (R06513, EC 4.2.1.46). Catalysed by dTDP-glucose 4,6-dehydratase: rfbB (CDA09_18430), rfbB (CDA09_20395).
(3) dTDP-4-oxo-6-deoxy-D-glucose <=> dTDP-4-dehydro-beta-L-rhamnose (R06514, EC 5.1.3.13). Catalysed by dTDP-4-dehydrorhamnose 3,5-epimerase: rfbC (CDA09_18420), rfbC (CDA09_20385).
(4) dTDP-4-dehydro-beta-L-rhamnose <=> dTDP-L-rhamnose. dTDP-L-rhamnose + NADP+ <=> dTDP-4-dehydro-beta-L-rhamnose + NADPH + H+ (R02777, EC 1.1.1.133). Catalysed by dTDP-4-dehydrorhamnose reductase: rfbD (CDA09_20380).

[Phenylalanine biosynthesis, chorismate => phenylpyruvate => phenylalanine (module M00024, complete in this genome)]
(1) Chorismate <=> Prephenate (R01715, EC 5.4.99.5). Catalysed by chorismate mutase / prephenate dehydratase: pheA (CDA09_17570).
(2) Prephenate <=> Phenylpyruvate. Prephenate <=> Phenylpyruvate + H2O + CO2 (R01373, EC 4.2.1.51). Catalysed by chorismate mutase / prephenate dehydratase: pheA.
(3) Phenylpyruvate <=> L-Phenylalanine. L-Phenylalanine + 2-Oxoglutarate <=> Phenylpyruvate + L-Glutamate (R00694, EC 2.6.1.57, 2.6.1.9). Catalysed by histidinol-phosphate aminotransferase: CDA09_04295; aromatic-amino-acid transaminase: CDA09_04700, CDA09_15350.

[Cysteine biosynthesis, serine => cysteine (module M00021, complete in this genome)]
(1) L-Serine <=> O-Acetyl-L-serine. L-Serine + Acetyl-CoA <=> O-Acetyl-L-serine + CoA (R00586, EC 2.3.1.30). Catalysed by serine O-acetyltransferase: cysE (CDA09_14980).
(2) O-Acetyl-L-serine + Hydrogen sulfide <=> L-Cysteine. O-Acetyl-L-serine + Hydrogen sulfide <=> L-Cysteine + Acetate (R00897, EC 2.5.1.47). Catalysed by cysteine synthase: cysK (CDA09_05760).

[Riboflavin biosynthesis, plants and bacteria, GTP => riboflavin/FMN/FAD (module M00125, partly present)]
(1) GTP <=> 2,5-Diamino-6-(5-phospho-D-ribosylamino)pyrimidin-4(3H)-one. GTP + 4 H2O <=> Formate + 2,5-Diamino-6-(5-phospho-D-ribosylamino)pyrimidin-4(3H)-one + 2 Orthophosphate (R00425, EC 3.5.4.25). Catalysed by GTP cyclohydrolase II: ribA (CDA09_13930); 3,4-dihydroxy 2-butanone 4-phosphate synthase / GTP cyclohydrolase II: ribB (CDA09_01805).
(2) 2,5-Diamino-6-(5-phospho-D-ribosylamino)pyrimidin-4(3H)-one <=> 5-Amino-6-(5'-phosphoribosylamino)uracil. 2,5-Diamino-6-(5-phospho-D-ribosylamino)pyrimidin-4(3H)-one + H2O <=> 5-Amino-6-(5'-phosphoribosylamino)uracil + Ammonia (R03459, EC 3.5.4.26). Catalysed by diaminohydroxyphosphoribosylaminopyrimidine deaminase / 5-amino-6-(5-phosphoribosylamino)uracil reductase: ribD (CDA09_05310).
(3) 5-Amino-6-(5'-phosphoribosylamino)uracil <=> 5-Amino-6-(5'-phospho-D-ribitylamino)uracil. 5-Amino-6-(5'-phospho-D-ribitylamino)uracil + NADP+ <=> 5-Amino-6-(5'-phosphoribosylamino)uracil + NADPH + H+ (R03458, EC 1.1.1.193). Catalysed by diaminohydroxyphosphoribosylaminopyrimidine deaminase / 5-amino-6-(5-phosphoribosylamino)uracil reductase: ribD.
(4) 5-Amino-6-(5'-phospho-D-ribitylamino)uracil <=> 5-Amino-6-(1-D-ribitylamino)uracil. Reaction R07280. No gene is listed for this step.
(5) New starting compound: D-Ribulose 5-phosphate <=> L-3,4-Dihydroxybutan-2-one 4-phosphate. D-Ribulose 5-phosphate <=> L-3,4-Dihydroxybutan-2-one 4-phosphate + Formate (R07281, EC 4.1.99.12). Catalysed by 3,4-dihydroxy 2-butanone 4-phosphate synthase / GTP cyclohydrolase II: ribB.
(6) 5-Amino-6-(1-D-ribitylamino)uracil + L-3,4-Dihydroxybutan-2-one 4-phosphate <=> 6,7-Dimethyl-8-(D-ribityl)lumazine. 5-Amino-6-(1-D-ribitylamino)uracil + L-3,4-Dihydroxybutan-2-one 4-phosphate <=> 6,7-Dimethyl-8-(D-ribityl)lumazine + 2 H2O + Orthophosphate (R04457, EC 2.5.1.78). Catalysed by 6,7-dimethyl-8-ribityllumazine synthase: CDA09_01800.
(7) 6,7-Dimethyl-8-(D-ribityl)lumazine <=> Riboflavin. 2 6,7-Dimethyl-8-(D-ribityl)lumazine <=> Riboflavin + 5-Amino-6-(1-D-ribitylamino)uracil (R00066, EC 2.5.1.9). Catalysed by riboflavin synthase: CDA09_01810.
(8) Riboflavin <=> FMN. ATP + Riboflavin <=> ADP + FMN (R00549, EC 2.7.1.26). Catalysed by riboflavin kinase / FMN adenylyltransferase: ribF (CDA09_03330).
(9) FMN <=> FAD. ATP + FMN <=> Diphosphate + FAD (R00161, EC 2.7.7.2). Catalysed by riboflavin kinase / FMN adenylyltransferase: ribF.

[C5 isoprenoid biosynthesis, non-mevalonate pathway (module M00096, partly present)]
(1) D-Glyceraldehyde 3-phosphate + Pyruvate <=> 1-Deoxy-D-xylulose 5-phosphate. Pyruvate + D-Glyceraldehyde 3-phosphate <=> 1-Deoxy-D-xylulose 5-phosphate + CO2 (R05636, EC 2.2.1.7). Catalysed by 1-deoxy-D-xylulose-5-phosphate synthase: CDA09_03290.
(2) 1-Deoxy-D-xylulose 5-phosphate <=> 2-C-Methyl-D-erythritol 4-phosphate. 2-C-Methyl-D-erythritol 4-phosphate + NADP+ <=> 1-Deoxy-D-xylulose 5-phosphate + NADPH + H+ (R05688, EC 1.1.1.267). Catalysed by 1-deoxy-D-xylulose-5-phosphate reductoisomerase: CDA09_07080.
(3) 2-C-Methyl-D-erythritol 4-phosphate <=> 4-(Cytidine 5'-diphospho)-2-C-methyl-D-erythritol. 2-C-Methyl-D-erythritol 4-phosphate + CTP <=> 4-(Cytidine 5'-diphospho)-2-C-methyl-D-erythritol + Diphosphate (R05633, EC 2.7.7.60). Catalysed by 2-C-methyl-D-erythritol 4-phosphate cytidylyltransferase: CDA09_12845.
(4) 4-(Cytidine 5'-diphospho)-2-C-methyl-D-erythritol <=> 2-Phospho-4-(cytidine 5'-diphospho)-2-C-methyl-D-erythritol. 4-(Cytidine 5'-diphospho)-2-C-methyl-D-erythritol + ATP <=> 2-Phospho-4-(cytidine 5'-diphospho)-2-C-methyl-D-erythritol + ADP (R05634, EC 2.7.1.148). Catalysed by 4-diphosphocytidyl-2-C-methyl-D-erythritol kinase: CDA09_04035.
(5) 2-Phospho-4-(cytidine 5'-diphospho)-2-C-methyl-D-erythritol <=> 2-C-Methyl-D-erythritol 2,4-cyclodiphosphate. 2-Phospho-4-(cytidine 5'-diphospho)-2-C-methyl-D-erythritol <=> 2-C-Methyl-D-erythritol 2,4-cyclodiphosphate + CMP (R05637, EC 4.6.1.12). Catalysed by 2-C-methyl-D-erythritol 2,4-cyclodiphosphate synthase: CDA09_12840.
